Integrated stress response (ISR) signaling pathway - Tissierella sp. Yu-01
KEGG pathway tis04156
Organism: Tissierella sp. Yu-01 (Prokaryotes > Bacteria > other Bacillota > Tissierella)
Genes are placed on KEGG's reference pathway by orthology. The organism may not use every step.
Class: Cellular Processes > Cell growth and death

[Genes]
htpG (P3962_11465): molecular chaperone HtpG [K04079]
P3962_02415: tRNA-Met [K14230]
P3962_02420: tRNA-Met [K14230]
P3962_02480: tRNA-Ile [K14230]
P3962_02505: tRNA-Ile [K14230]
P3962_04745: tRNA-Met [K14230]
dnaK (P3962_03010): molecular chaperone DnaK [K04043]
groL (P3962_13555): chaperonin GroEL [K04077; EC 5.6.1.7]
